A KEGG organism pathway
Organism: Ralstonia pseudosolanacearum FQY_4 (Prokaryotes > Bacteria > Betaproteobacteria > Ralstonia)
Derived from the reference map by orthology, which does not show that the pathway is active here.

Genes
F504_1578: Long-chain-fatty-acid--CoA ligase [K12240; EC 6.2.1.69]
F504_1579: Malonyl CoA-acyl carrier protein transacylase [K04786]

This pathway is Biosynthesis of siderophore group nonribosomal peptides - Ralstonia pseudosolanacearum FQY_4.
KEGG pathway rse01053
Class: Metabolism > Metabolism of terpenoids and polyketides
